Pathway: Fructose and mannose metabolism - Mucilaginibacter sp. PAMC 26640
KEGG pathway mup00051
Organism: Mucilaginibacter sp. PAMC 26640 (Prokaryotes > Bacteria > Bacteroidota > Mucilaginibacter)
Derived from the reference map by orthology, which does not show that the pathway is active here.
Class: Metabolism > Carbohydrate metabolism

GDP-Man biosynthesis, Fru-6P => GDP-Man (module M01000, complete in this genome):
Step 1: D-Fructose 6-phosphate <=> D-Mannose 6-phosphate. D-Mannose 6-phosphate <=> D-Fructose 6-phosphate (R00772, EC 5.3.1.8). Catalysed by mannose-6-phosphate isomerase: A0256_23500.
Step 2: D-Mannose 6-phosphate <=> D-Mannose 1-phosphate (R01818, EC 5.4.2.8). Catalysed by phosphomannomutase: A0256_11795.
Step 3: D-Mannose 1-phosphate => GDP-mannose. GTP + D-Mannose 1-phosphate <=> Diphosphate + GDP-mannose (R00885, EC 2.7.7.13). Catalysed by mannose-1-phosphate guanylyltransferase: A0256_15185.

GDP-L-Fuc biosynthesis, GDP-Man => GDP-L-Fuc (module M01016, complete in this genome):
Step 1: GDP-mannose => GDP-4-dehydro-6-deoxy-D-mannose. GDP-mannose <=> GDP-4-dehydro-6-deoxy-D-mannose + H2O (R00888, EC 4.2.1.47). Catalysed by GDPmannose 4,6-dehydratase: A0256_03075, A0256_22730.
Step 2: GDP-4-dehydro-6-deoxy-D-mannose => GDP-L-fucose. GDP-L-fucose + NADP+ <=> GDP-4-dehydro-6-deoxy-D-mannose + NADPH + H+ (R05692, EC 1.1.1.271). Catalysed by GDP-L-fucose synthase: A0256_22735.

Further reactions:
  D-Fructose => D-Fructose 6-phosphate. ATP + D-Fructose <=> ADP + D-Fructose 6-phosphate (R00760, EC 2.7.1.4). Catalysed by fructokinase: A0256_01780.
  D-Fructose 6-phosphate => D-Fructose 1,6-bisphosphate. ATP + D-Fructose 6-phosphate <=> ADP + D-Fructose 1,6-bisphosphate (R00756, EC 2.7.1.11). Catalysed by 6-phosphofructokinase 1: A0256_06520, A0256_20940.
  D-Fructose 1,6-bisphosphate <=> D-Glyceraldehyde 3-phosphate. D-Fructose 1,6-bisphosphate <=> Glycerone phosphate + D-Glyceraldehyde 3-phosphate (R01068, EC 4.1.2.13). Catalysed by fructose-bisphosphate aldolase, class I: A0256_19465; fructose-bisphosphate aldolase, class II: A0256_11820.
  D-Glyceraldehyde 3-phosphate <=> Glycerone phosphate (R01015, EC 5.3.1.1). Catalysed by triosephosphate isomerase (TIM): A0256_16330.
  D-Fructose => D-Fructose 1-phosphate. ATP + D-Fructose <=> ADP + D-Fructose 1-phosphate (R00866, EC 2.7.1.3). Catalysed by ketohexokinase: A0256_12710.
  D-Fructose 1-phosphate <=> Glycerone phosphate + D-Glyceraldehyde (R02568, EC 4.1.2.13). Catalysed by fructose-bisphosphate aldolase, class I: A0256_19465; fructose-bisphosphate aldolase, class II: A0256_11820.
  1,4-beta-D-Mannan => D-Mannose. 1,4-beta-D-Mannan + (n-1) H2O <=> n D-Mannose (R01332, EC 3.2.1.78). Catalysed by mannan endo-1,4-beta-mannosidase: A0256_16855.
  Fructan => D-Fructose. Fructan(n+1) + H2O <=> D-Fructose + Fructan(n) (R00879, EC 3.2.1.80). Catalysed by fructan beta-fructosidase: A0256_22950.
  L-Rhamnose <=> L-Rhamnulose (R02437, EC 5.3.1.14). Catalysed by L-rhamnose isomerase / sugar isomerase: A0256_07410.
  alpha-D-Glucose <=> D-Fructose (R00878, EC 5.3.1.5). Catalysed by xylose isomerase: A0256_16550.
  D-Allose 6-phosphate <=> D-Allulose 6-phosphate (R09030, EC 5.3.1.6). Catalysed by ribose 5-phosphate isomerase B: A0256_06180.
  L-Fucose => L-Fucono-1,5-lactone. L-Fucose + NAD+ <=> L-Fucono-1,5-lactone + NADH + H+ (R08926, EC 1.1.1.122). Catalysed by D-threo-aldose 1-dehydrogenase: A0256_13025.
  L-Fucono-1,5-lactone => L-Fuconate. L-Fucono-1,5-lactone + H2O <=> L-Fuconate (R10689, EC 3.1.1.120). Catalysed by L-fucono-1,5-lactonase: A0256_16510.
  beta-L-Fucopyranose => L-Fucono-1,5-lactone. beta-L-Fucopyranose + NADP+ <=> L-Fucono-1,5-lactone + NADPH + H+ (R13105, EC 1.1.1.435). Catalysed by L-fucose dehydrogenase: A0256_16515.

Other genes on the map:
  A0256_16490: L-fucose mutarotase [K29028; EC 5.1.3.29]

Modules complete in this genome:
  GDP-L-Fuc biosynthesis, GDP-Man => GDP-L-Fuc (M01016)
  GDP-Man biosynthesis, Fru-6P => GDP-Man (M01000)
